6-hydroxymethyl-dihydropterin diphosphate biosynthesis I in an organism or community that the file does not name
Subsystem of BO (cumbof/muODE), a genome-scale metabolic model of an organism or community that the file does not name. It holds 6 reactions and 1 gene.

- H2O + GTP => 2 H+ + Formate + 7,8-Dihydroneopterin 3'-triphosphate in the cytosol. GTP 7,8-8,9-dihydrolase (EC 3.5.4.16), encoded by CP012938_1_3975. KEGG R00424; MetaNetX MNXR100453.
- H2O + Formamidopyrimidine nucleoside triphosphate <=> H+ + Formate + 2,5-Diaminopyrimidine nucleoside triphosphate in the cytosol. formamidopyrimidine nucleoside triphosphate amidohydrolase (EC 3.5.4.16), encoded by CP012938_1_3975. MetaNetX MNXR105382.
- 2,5-Diaminopyrimidine nucleoside triphosphate <=> 2,5-Diamino-6-(5'-triphosphoryl-3',4'-trihydroxy-2'-oxopentyl)- amino-4-oxopyrimidine in the cytosol. 2,5-Diaminopyrimidine nucleoside triphosphate mutase (EC 3.5.4.16), encoded by CP012938_1_3975. KEGG R05048; MetaNetX MNXR105383.
- 2,5-Diamino-6-(5'-triphosphoryl-3',4'-trihydroxy-2'-oxopentyl)- amino-4-oxopyrimidine => H2O + 7,8-Dihydroneopterin 3'-triphosphate in the cytosol. 2-Amino-4-hydroxy-6-(erythro-1,2,3-trihydroxypropyl) dihydropteridine triphosphate hydrolase (EC 3.5.4.16), encoded by CP012938_1_3975. KEGG R04639; MetaNetX MNXR105370.
- H2O + GTP => H+ + Formamidopyrimidine nucleoside triphosphate in the cytosol. GTP 8,9-hydrolase (EC 3.5.4.16), encoded by CP012938_1_3975. MetaNetX MNXR105308.
- Dihydroneopterin => Glycolaldehyde + 6-hydroxymethyl dihydropterin in the cytosol. 2-amino-4-hydroxy-6-(D-erythro-1,2,3-trihydroxypropyl)-7,8-dihydropteridine glycolaldehyde-lyase (EC 4.1.2.25), no gene assigned. MetaNetX MNXR97415.